blankName (saracardoso/Metabolic_Models): Glucocorticoid biosynthesis
Organism: Homo sapiens
11 reactions and 8 genes.

1. MAR01979, EC 1.1.1.145
   NAD+ + pregnenolone -> H+ + NADH + pregn-5-ene-3,20-dione  (cytosol)
   Genes: HSD3B1 or HSD3B2
   Evidence: PMID 2243100, 2770297, 1944309, 12832414 Closed in the default model.

2. MAR01980, EC 5.3.3.1
   pregn-5-ene-3,20-dione -> progesterone  (cytosol)
   Genes: HSD3B1 or HSD3B2
   Evidence: PMID 2243100, 2770297, 1944309, 12832414 Closed in the default model.

3. MAR01981, EC 1.14.99.9
   H+ + NADPH + O2 + progesterone -> 17alpha-hydroxyprogesterone + H2O + NADP+  (cytosol)
   Genes: CYP17A1
   Evidence: PMID 10406467

4. MAR01985, EC 1.14.99.-
   17alpha-hydroxyprogesterone + NADPH + O2 -> 4-androstene-3,17-dione + acetate + H2O + NADP+  (cytosol)
   Genes: CYP17A1 or BCO2
   Evidence: PMID 7578007, 10049998, 10049998, 7578007

5. MAR01988, EC 1.14.99.10
   17alpha-hydroxyprogesterone + H+ + NADPH + O2 -> 11-deoxycortisol + H2O + NADP+  (cytosol)
   Genes: CYP21A2
   Evidence: PMID 3487786, 3038528 Closed in the default model.

6. MAR01987, EC 1.14.99.-
   17alpha-hydroxyprogesterone + NADPH + O2 <-> 4-androstene-3,17-dione + acetate + H2O + NADP+  (endoplasmic reticulum)
   Genes: CYP17A1 or BCO2
   Evidence: PMID 7578007, 10049998, 10049998, 7578007

7. MAR01995, EC 1.14.15.4
   11-deoxycortisol + H+ + NADPH + O2 -> cortisol + H2O + NADP+  (mitochondria)
   Genes: CYP11B1 or CYP11B2
   Evidence: PMID 2592361, 1741400, 9536209 Closed in the default model.

8. MAR02000, EC 1.14.15.4, 1.14.99.-
   cortisol + H+ + 2 NADPH + O2 -> 11beta-hydroxyandrost-4-ene-3,17-dione + acetate + 2 H2O + 2 NADP+  (mitochondria)
   Genes: CYP17A1 or CYP11B1 or CYP11B2 or BCO2
   Evidence: PMID 10049998

9. MAR01996, EC 1.1.1.146
   cortisol + NADP+ -> cortisone + H+ + NADPH  (cytosol)
   Genes: HSD11B1
   Evidence: PMID 1885595

10. MAR01999, EC 1.14.15.4, 1.14.99.9
   cortisol + H+ + 2 NADPH + O2 -> 11beta-hydroxyandrost-4-ene-3,17-dione + acetate + 2 H2O + 2 NADP+  (cytosol)
   Genes: CYP17A1 or CYP11B1 or CYP11B2 or BCO2
   Evidence: PMID 10049998

11. MAR02001, EC 1.14.15.4, 1.14.99.-
   cortisol + H+ + 2 NADPH + O2 -> 11beta-hydroxyandrost-4-ene-3,17-dione + acetate + 2 H2O + 2 NADP+  (endoplasmic reticulum)
   Genes: CYP17A1 or CYP11B1 or CYP11B2 or BCO2
   Evidence: PMID 10049998